Miscellaneous in Streptococcus agalactiae GB00954
Subsystem of AGORA2 Streptococcus agalactiae GB00954, a genome-scale metabolic model of Streptococcus agalactiae GB00954, version 2.01. It holds 8 reactions and 11 genes.

reaction | equation | compartment | EC | gene rule | PMID
GLYALDPP: D-Glyceraldehyde 3-phosphate phosphatase | L-arginine + Glyceraldehyde 3-phosphate <=> proton + L-N2-(2-Carboxyethyl)arginine + hydrogenphosphate | cytosol | - | SAG0368_RS0108125 or WP_001226237.1 or WP_000357880.1 or SAG0368_RS0108240 | -
H2CO3D: Carboxylic Acid Dissociation | Carbon dioxide + Water <=> proton + Bicarbonate | cytosol | 4.2.1.1 | SAG0368_RS0110795 or (QOR44_RS00825 or QOR44_RS02155) | -
OHNADOR: alcohol:NAD+ oxidoreductase | 2-Hydroxymethylnaphthalene + Nicotinamide adenine dinucleotide <=> 2-Naphthaldehyde + proton + Nicotinamide adenine dinucleotide - reduced | cytosol | - | SAG0368_RS0109045 or QOR44_RS07990 or SAG0368_RS0109050 | -
OHOR: alcohol:NAD+ oxidoreductase | 1-Hydroxymethylnaphthalene + Nicotinamide adenine dinucleotide <=> 1-Naphthaldehyde + proton + Nicotinamide adenine dinucleotide - reduced | cytosol | - | QOR44_RS07990 or SAG0368_RS0109045 or SAG0368_RS0109050 | -
POHNADOR: primary_alcohol:NAD+ oxidoreductase | Primary alcohol + Nicotinamide adenine dinucleotide <=> Aldehyde + proton + Nicotinamide adenine dinucleotide - reduced | cytosol | - | SAG0368_RS0109050 or SAG0368_RS0109045 or QOR44_RS07990 | -
SOHOR: Secondary_alcohol:NAD+ oxidoreductase | Secondary alcohol + Nicotinamide adenine dinucleotide <=> proton + Ketone + Nicotinamide adenine dinucleotide - reduced | cytosol | - | SAG0368_RS0109050 or QOR44_RS07990 or SAG0368_RS0109045 | -
r0610: CTP:D-Tagatose 6-Phosphate 1-Phosphotransferase | D-tagatofuranose 6-phosphate(2-) + CTP <=> D-tagatofuranose 1,6-bisphosphate(4-) + CDP + proton | cytosol | - | SAG0368_RS0101865 | -
r0611: ITP:D-Tagatose 6-Phosphate 1-Phosphotransferase | D-tagatofuranose 6-phosphate(2-) + ITP(3-) <=> D-tagatofuranose 1,6-bisphosphate(4-) + proton + IDP(3-) | cytosol | - | SAG0368_RS0101865 | -

Genes: SAG0368_RS0108125, WP_001226237.1, WP_000357880.1, SAG0368_RS0108240, SAG0368_RS0110795, QOR44_RS00825, QOR44_RS02155, SAG0368_RS0109045, QOR44_RS07990, SAG0368_RS0109050, SAG0368_RS0101865